Propanoate metabolism in an organism or community that the file does not name
Subsystem of 1362_or_mb1_mdr_rdr_dp_mb2_lib_bz_fix (JorgeAEP/JorgeEspejel_MasterThesis), a genome-scale metabolic model of an organism or community that the file does not name. It holds 4 reactions and 1 gene.
The model file names no subsystems; reactions are grouped by the subsystem or pathway that their identifiers have in BiGG, VMH, KEGG or MetaCyc, so a group may be only a fragment of its pathway.

1. APAT_1
   ATP + Propionate (n-C3:0) <=> Diphosphate + Propionyladenylate  (cytosol)
   Genes: EBJKAJ_01442

2. PACPT_1
   CoA + Propionyladenylate <=> AMP + Propanoyl-CoA  (cytosol)
   Genes: EBJKAJ_01442

3. PPNDH2
   FAD + Propanoyl-CoA <=> FADH2 + Propenoyl-CoA  (cytosol)

4. (S)-Methylmalonate semialdehyde:NAD+ oxidoreductase (CoA-propanoylating) (MMTSAO), EC 1.2.1.27
   CoA + (S)-Methylmalonate semialdehyde + NAD+ => CO2 + NADH + Propanoyl-CoA  (cytosol)